One subsystem of lane122s000515_shovill (franciscozorrilla/soil_auxo), a genome-scale metabolic model of an organism or community that the file does not name: 3 reactions and 2 genes.
The model file names no subsystems; reactions are grouped by the subsystem or pathway that their identifiers have in BiGG, VMH, KEGG or MetaCyc, so a group may be only a fragment of its pathway.

- ATP + D-Galactose → ADP + D-Galactose 6-phosphate + H+ in the cytosol. A6PAG, no gene assigned.
- D-Fructose 1-phosphate ⇌ Dihydroxyacetone phosphate + D-Glyceraldehyde in the cytosol. D Fructose 1 phosphate D glyceraldehyde 3 phosphate lyase (EC 4.1.2.13), encoded by contig00002_588.
- NAD+ + D-Sorbitol → D-Fructose + H+ + NADH in the cytosol. D sorbitol dehydrogenase  D fructose producing (EC 1.1.1.14, 1.1.1.15), encoded by contig00001_1619.

Subsystem: Fructose and mannose metabolism